Phosphatidylcholine Biosynthesis PC(20:0/20:5(5Z,8Z,11Z,14Z,17Z)) (SMP0070271, PW071287)

Organism: Mus musculus
Category: Metabolite Pathway / Metabolic
Propagated by homology from PW015453

Description:
Phosphatidylcholines (PC) are a class of phospholipids that incorporate a phosphocholine headgroup into a diacylglycerol backbone. They are the most abundant phospholipid in eukaryotic cell membranes and has both structural and signalling roles. In eukaryotes, there exist two phosphatidylcholine biosynthesis pathways: the Kennedy pathway and the methylation pathway. The Kennedy pathway begins with the direct phosphorylation of free choline into phosphocholine followed by conversion into CDP-choline and subsequently phosphatidylcholine. It is the major synthesis route in animals. The methylation pathway involves the 3 successive methylations of phosphatidylethanolamine to form phosphatidylcholine. The first reaction of the Kennedy pathway involves the cytosol-localized enzyme choline/ethanolamine kinase catalyzing the conversion of choline into phosphocholine. Second, choline-phosphate cytidylyltransferase, localized to the endoplasmic reticulum membrane, catalyzes the conversion of phosphocholine to CDP-choline. Last, choline/ethanolaminephosphotransferase catalyzes phosphatidylcholine biosynthesis from CDP-choline. It requires either magnesium or manganese ions as cofactors. A parallel Kennedy pathway forms phosphatidylethanolamine from ethanolamine - the only difference being a different enzyme, ethanolamine-phosphate cytidylyltransferase, catalyzing the second step. Phosphatidylethanolamine is also synthesized from phosphatidylserine in the mitochondrial membrane by phosphatidylserine decarboxylase. Phosphatidylethanolamine funnels into the methylation pathway in which phosphatidylethanolamine N-methyltransferase (PEMT) then catalyzes three sequential N-methylation steps to convert phosphatidylethanolamine to phosphatidylcholine. PEMT uses S-adenosyl-L-methionine as a methyl donor.

Reactions:
1. Ethanolamine + Adenosine triphosphate => Adenosine diphosphate + Hydrogen Ion + O-Phosphoethanolamine; catalysed by Choline kinase alpha (Chka); EC 2.7.1.82
2. Cytidine triphosphate + O-Phosphoethanolamine => CDP-Ethanolamine + Pyrophosphate; catalysed by Ethanolamine-phosphate cytidylyltransferase (Pcyt2); EC 2.7.7.14
3. CDP-Ethanolamine + DG(20:0/20:5(5Z,8Z,11Z,14Z,17Z)/0:0) => Cytidine monophosphate + PE(20:0/20:5(5Z,8Z,11Z,14Z,17Z)); catalysed by Choline/ethanolaminephosphotransferase 1 (Cept1)
4. Transport: PE(20:0/20:5(5Z,8Z,11Z,14Z,17Z)) [Endoplasmic Reticulum Membrane] => PE(20:0/20:5(5Z,8Z,11Z,14Z,17Z)) [Mitochondrial membrane]
5. Transport: PE(20:0/20:5(5Z,8Z,11Z,14Z,17Z)) [Mitochondrial Inner Membrane] => PE(20:0/20:5(5Z,8Z,11Z,14Z,17Z)) [Mitochondrial membrane]
6. PE(20:0/20:5(5Z,8Z,11Z,14Z,17Z)) + S-Adenosylmethionine => S-Adenosylhomocysteine + PE-NMe(20:0/20:5(5Z,8Z,11Z,14Z,17Z)); catalysed by Phosphatidylethanolamine N-methyltransferase (Pemt)
7. PE-NMe(20:0/20:5(5Z,8Z,11Z,14Z,17Z)) + S-Adenosylmethionine => S-Adenosylhomocysteine + PE-NMe2(20:0/20:5(5Z,8Z,11Z,14Z,17Z)); catalysed by Phosphatidylethanolamine N-methyltransferase (Pemt); EC 2.1.1.71
8. PE-NMe2(20:0/20:5(5Z,8Z,11Z,14Z,17Z)) + S-Adenosylmethionine => S-Adenosylhomocysteine + PC(20:0/20:5(5Z,8Z,11Z,14Z,17Z)); catalysed by Phosphatidylethanolamine N-methyltransferase (Pemt); EC 2.1.1.71
9. Transport: PC(20:0/20:5(5Z,8Z,11Z,14Z,17Z)) [Endoplasmic Reticulum Membrane] => PC(20:0/20:5(5Z,8Z,11Z,14Z,17Z)) [Mitochondrial membrane]
10. Choline + Adenosine triphosphate => Adenosine diphosphate + Phosphorylcholine; catalysed by Choline kinase alpha (Chka)
11. Cytidine triphosphate + Phosphorylcholine => CDP-Choline + Pyrophosphate; catalysed by Choline-phosphate cytidylyltransferase A (Pcyt1a); EC 2.7.7.15
12. CDP-Choline + DG(20:0/20:5(5Z,8Z,11Z,14Z,17Z)/0:0) => Cytidine monophosphate + Hydrogen Ion + PC(20:0/20:5(5Z,8Z,11Z,14Z,17Z)); catalysed by Choline/ethanolaminephosphotransferase 1 (Cept1)
13. PS(20:0/20:5(5Z,8Z,11Z,14Z,17Z)) => Carbon dioxide + PE(20:0/20:5(5Z,8Z,11Z,14Z,17Z)); catalysed by Phosphatidylserine decarboxylase proenzyme, mitochondrial (Pisd)

Proteins:
Choline-phosphate cytidylyltransferase A (Pcyt1a, P49586); Ethanolamine-phosphate cytidylyltransferase (Pcyt2, Q922E4); Choline kinase alpha (Chka, O54804); Choline/ethanolaminephosphotransferase 1 (Cept1, Q8BGS7); Phosphatidylethanolamine N-methyltransferase (Pemt, Q61907); Phosphatidylserine decarboxylase proenzyme, mitochondrial (Pisd, Q8BSF4)

Metabolites:
Adenosine diphosphate; Adenosine triphosphate; CDP-Choline; CDP-Ethanolamine; Carbon dioxide; Choline; Cytidine monophosphate; Cytidine triphosphate; DG(20:0/20:5(5Z,8Z,11Z,14Z,17Z)/0:0); Ethanolamine; Hydrogen Ion; O-Phosphoethanolamine; PC(20:0/20:5(5Z,8Z,11Z,14Z,17Z)); PE(20:0/20:5(5Z,8Z,11Z,14Z,17Z)); PE-NMe(20:0/20:5(5Z,8Z,11Z,14Z,17Z)); PE-NMe2(20:0/20:5(5Z,8Z,11Z,14Z,17Z)); PS(20:0/20:5(5Z,8Z,11Z,14Z,17Z)); Phosphorylcholine; Pyrophosphate; S-Adenosylhomocysteine; S-Adenosylmethionine

References:
PMID 15489334, PMID 21183079, PMID 19468303, PMID 15161093, PMID 12693553